Riboflavin metabolism in an organism or community that the file does not name
Subsystem of SRR9205657.asm1 (Gibbons-Lab/2021_microbiome_course_data), a genome-scale metabolic model of an organism or community that the file does not name. It holds 3 reactions and 4 genes.
The model file names no subsystems; reactions are grouped by the subsystem or pathway that their identifiers have in BiGG, VMH, KEGG or MetaCyc, so a group may be only a fragment of its pathway.

1. Acid phosphatase (FMN) (ACP1_FMN), EC 3.1.3.102, 3.1.3.2
   FMN C17H19N4O9P + H2O → Phosphate + Riboflavin C17H20N4O6  (cytosol)
   Genes: k141_122_88 or k141_48_5

2. GTP cyclohydrolase II (GTPCII)
   GTP + 3 H2O → 2 5 Diamino 6 hydroxy 4 5 phosphoribosylamino pyrimidine + Formate + 2 H+ + Diphosphate  (cytosol)
   Genes: k141_84_24

3. Diaminohydroxyphosphoribosylaminopyrimidine deaminase (DHPPDA)
   2 5 Diamino 6 hydroxy 4 5 phosphoribosylamino pyrimidine + H2O + H+ → 5-Amino-6-(5'-phosphoribosylamino)uracil + Ammonium  (cytosol)
   Genes: k141_128_84